One subsystem of AGORA2 Escherichia coli 90 2281, a genome-scale metabolic model of Escherichia coli 90 2281, version 2.01: 3 reactions and 2 genes.

1. 3-Hydroxy-OPC4-CoA :NAD+ Oxidoreductase
   3-Hydroxy-OPC4-CoA + NAD+ <-> 3-Oxo-OPC4-CoA + H+ + NADH  (cytosol)
   Genes: BC09_RS02085 or BC09_RS09550

2. 3-Hydroxy-OPC6-CoA:NAD+ Oxidoreductase
   3-Hydroxy-OPC6-CoA + NAD+ <-> 3-Oxo-OPC6-CoA + H+ + NADH  (cytosol)
   Genes: BC09_RS02085 or BC09_RS09550

3. 3-Hydroxy-OPC8-CoA:NAD+ Oxidoreductase
   3-Hydroxy-OPC8-CoA + NAD+ <-> 3-Oxo-OPC8-CoA + H+ + NADH  (cytosol)
   Genes: BC09_RS09550 or BC09_RS02085

Subsystem: Fatty acid biosynthesis